Reactions with no subsystem in Ruminococcus bicirculans (ex Wegman et al. 2014)
Subsystem of 1160721.7 (emmamglass/ProbioticsAndWomensHealth), a genome-scale metabolic model of Ruminococcus bicirculans (ex Wegman et al. 2014). It holds 112 reactions and 116 genes.
Gene identifiers with a prefix, such as psf:PSE_3210, appear to be sequence matches in KEGG and can belong to other species.

- Base Q + tRNA guanine ⇌ tRNA queuine + Guanine in the cytosol. tRNA-guanine:queuine tRNA-ribosyltransferase (EC 2.4.2.29), encoded by psf:PSE_3210 or rus:RBI_II00233.
- ATP + D-Fructose ⇌ D-fructose-6-phosphate + ADP + H+ in the cytosol. Fructokinase (EC 2.7.1.1, 2.7.1.4), encoded by rus:RBI_I00664 or rum:CK1_23460.
- N-Acetylmuramoyl-Ala + H2O ⇌ N-Acetyl-D-muramoate + L-Alanine in the cytosol. N-Acetylmuramoyl-Ala amidohydrolase (EC 3.5.1.28), encoded by gka:GK0549 or lpar:FAM21731_01288 or ssa:SSA_0860 or psyh:D0S48_07290 or rus:RBI_II00189 or rus:RBI_I01445 or cth:Cthe_0605 or roc:HF520_10795 or rus:RBI_II00314 or rus:RBI_I01669 or lagl:BEN83_03485.
- 0.5 L-Alanine + 0.25 L-Arginine + 0.5 L-Asparagine + 0.5 L-Aspartate + 0.05 L-Cysteine + 0.25 L-Glutamine + 0.5 L-Glutamate + 0.5 Glycine + 0.05 L-Histidine + 0.5 L-Isoleucine + 0.5 L-Leucine + 0.5 L-Lysine + 0.25 L-Methionine + 0.5 L-Phenylalanine + 0.25 L-Proline + 0.5 L-Serine + 0.5 L-Threonine + 0.05 L-Tryptophan + 0.25 L-Tyrosine + 0.5 L-Valine + H2O + 20 ATP → Protein biosynthesis + 20 ADP + 20 Phosphate in the cytosol. Protein biosynthesis, no gene assigned.
- 0.4 Protein biosynthesis + 0.15 RNA transcription + 0.05 DNA replication + 0.05 Lipid + 0.2 Cell Wall polymer + 0.2 Cofactor Pool + 20 H2O + 20 ATP → Biomass + 20 ADP + 20 Phosphate in the cytosol. Biomass Reaction, no gene assigned.
- Vitamin K + NADH + H+ ⇌ Reduced Vitamin K + NAD in the cytosol. NADH:(quinone-acceptor) oxidoreductase (EC 1.6.5.2), encoded by dat:HRM2_16600 or nth:Nther_0880.
- 2 GTP ⇌ cdiGMP + 2 PPi + 2 H+ in the cytosol. Pled (EC 2.7.7.65), encoded by ddf:DEFDS_0225 or esz:FEM44_23850 or hmr:Hipma_0333 or gtl:EP073_00665 or acaa:ACAN_0617 or dal:Dalk_2974 or pcm:AY601_2202 or dao:Desac_1272 or gba:J421_2715 or mmh:Mmah_1021 or kst:KSMBR1_1896 or pdc:CDIF630_00650 or ppsc:EHS13_33865 or cale:FDN13_13375 or cya:CYA_2727 or nam:NAMH_1114 or mls:MSLAZ_1145 or fno:Fnod_1003 or cpaf:C6V80_04745 or pep:AQ505_20000.
- H2O + cdiGMP ⇌ 5'-Phosphoguanylyl(3'->5')guanosine + H+ in the cytosol. Phosphodiesterase (Misleading) (EC 3.1.4.52), encoded by cfar:CI104_13055 or cko:CKO_00437 or gxy:GLX_04210 or keu:S101446_02025.
- Aldoxime ⇌ R-CN + H2O in the cytosol. Acetaldehyde oxime hydro-lyase (EC 4.99.1.5), encoded by noh:G5V57_16060.
- CTP + tRNA with a 3' cytidine ⇌ tRNA with a 3' CC + PPi + H+ in the cytosol. CTP:tRNA cytidylyltransferase (EC 2.7.7.72), encoded by rus:RBI_II00374.
- tRNA with a 3' CC + ATP ⇌ tRNA with a 3' CCA end + PPi + H+ in the cytosol. ATP:tRNA adenylyltransferase (EC 2.7.7.72), encoded by rus:RBI_II00374.
- 5beta-Cholestane-3alpha,7alpha,26-triol + NAD ⇌ 3alpha,7alpha-Dihydroxy-5beta-cholestan-26-al + NADH + H+ in the cytosol. rxn03282 (EC 1.1.1.1), encoded by fsu:Fisuc_1458 or toc:Toce_0214.
- Monocarboxylic acid amide + H2O ⇌ Carboxylic acid + NH3 in the cytosol. Monocarboxylic acid amide amidohydrolase (EC 3.5.1.4), encoded by lagg:B0E33_10030.
- Adenosine 3-5-bisphosphate + H2O → Phosphate + AMP in the cytosol. 3'(2'),5'-BISPHOSPHATE-NUCLEOTIDASE-RXN (EC 3.1.3.7), encoded by gpi:GPICK_10955 or coc:Coch_1856 or dal:Dalk_2742 or kst:KSMBR1_2007 or bha:BH3372 or rus:RBI_I00061.
- Adenylylselenate + ATP ⇌ 3'-Phosphoadenylylselenate + ADP + H+ in the cytosol. ATP:adenylylsulfate 3'-phosphotransferase (EC 2.7.1.25), encoded by age:AA314_06455 or fer:FNB15_04195 or cad:Curi_c25190 or rpe:RPE_1761 or cls:CXIVA_02080 or ksc:CD178_02331.
- H2S2O3 + O-Acetyl-L-serine + trdrd ⇌ Sulfite + Acetate + H+ + L-Cysteine + trdox in the cytosol. O3-Acetyl-L-serine acetate-lyase (adding hydrogen sulfide) (EC 2.5.1.47, 2.5.1.49), encoded by rus:RBI_I00675 or rus:RBI_I01810 or rus:RBI_I01615 or pfla:Pflav_073950 or rus:RBI_I00452.
- H2O + NAD + L-Threonine ⇌ NADH + Acetate + Glycine + 2 H+ in the cytosol. Threonine dehydrogenase, no gene assigned.
- ATP + Acetate + ACP ⇌ PPi + AMP + H+ + Acetyl-ACP in the cytosol. acetate:[acyl-carrier-protein] ligase (AMP-forming) (EC 6.2.1.35), no gene assigned.
- Glycodeoxycholate + H2O ⇌ Deoxycholate + Glycine in the cytosol. Glycodeoxycholate amidohydrolase (EC 3.5.1.24), encoded by liv:LIV_2050.
- Taurodeoxycholate + H2O ⇌ Taurine + Deoxycholate in the cytosol. Taurodeoxycholate amidohydrolase (EC 3.5.1.24), encoded by liv:LIV_2050.
- 3 H2O + NADP + H2S ⇌ NADPH + 5 H+ + Sulfite in the cytosol. Hydrogen Sulfide Nadp Oxidoreductase, encoded by rus:RBI_I01809.
- APS + trdrd ⇌ AMP + H+ + Sulfite + trdox in the cytosol. Amp,Sulfite:Thioredoxin-Disulfide Oxidoreductase(Adenosine-5'-Phosphosulfate-Forming) (EC 1.8.4.10), no gene assigned.
- L-Cysteine + O-Succinyl-L-homoserine → Cystathionine + Succinate + H+ in the cytosol. O-Succinylhomoserine (Thiol)-Lyase (EC 2.5.1.48), encoded by pbj:VN24_07060.
- 3 Fumarate + ProtoporphyrinogenIX ⇌ 3 Succinate + Protoporphyrin in the cytosol. protoporphyrinogen oxidase (anaerobic) (EC 1.3.3.4), no gene assigned.
- ProtoporphyrinogenIX ⇌ 6 H+ + Protoporphyrin in the cytosol. protoporphyrinogen oxidase anaerobic, no gene assigned.
- Purine + Ribose 1-phosphate → Nebularine + Phosphate in the cytosol. Purine-Nucleoside:Phosphate Ribosyltransferase (EC 2.4.2.1), encoded by rus:RBI_I00046.
- Se-Adenosylselenohomocysteine + H2O ⇌ Selenohomocysteine + Adenosine in the cytosol. Se-Adenosylselenohomocysteine hydrolase (EC 3.3.1.1), encoded by rus:RBI_II00176.
- Selenohomocysteine + L-Serine ⇌ Selenocystathionine + H2O in the cytosol. L-Serine hydro-lyase (adding homocysteine) (EC 4.2.1.22), encoded by dsu:Dsui_2043 or fli:Fleli_2924.
- Cyanoglycoside + H2O ⇌ Cyanohydrin + D-Glucose in the cytosol. Cyanoglycoside glucohydrolase (EC 3.2.1.21), encoded by lxy:O159_27230 or rus:RBI_I01265 or rus:RBI_I00995 or rus:RBI_I01736.
- D-Glucose + Galactose → LACT + H2O in the cytosol. B-Galactosidase (EC 3.2.1.108, 3.2.1.23), encoded by mro:MROS_0565 or rus:RBI_I00320 or ral:Rumal_2779 or rus:RBI_I01317 or lrs:PX52LOC_03356.
- 2-Hydroxyethyl-ThPP + Pyruvate ⇌ (2S)-2-hydroxy-2-methyl-3-oxobutanoate + TPP in the cytosol. (S)-2-Acetolactate pyruvate-lyase (carboxylating) (EC 2.2.1.6), encoded by rus:RBI_II00495 or rus:RBI_I00564 or rus:RBI_II00496.
- 2-Oxobutyrate + 2-Hydroxyethyl-ThPP ⇌ 2-Aceto-2-hydroxybutanoate + TPP in the cytosol. (S)-2-Aceto-2-hydroxybutanoate pyruvate-lyase (carboxylating) (EC 2.2.1.6), encoded by rus:RBI_II00495 or rus:RBI_I00564 or rus:RBI_II00496.
- Pyruvate + 2-Hydroxyethyl-ThPP ⇌ TPP + ALCTT in the cytosol. 2-Acetolactate pyruvate-lyase (carboxylating) (EC 2.2.1.6), encoded by rus:RBI_II00495 or rus:RBI_I00564 or rus:RBI_II00496.
- ATP + N-Acetyl-beta-D-glucosamine ⇌ 2-acetamido-2-deoxy-1-O-phosphonato-alpha-D-glucopyranose + ADP + H+ in the cytosol. ATP:N-acetyl-D-glucosamine 1-phosphotransferase (EC 2.7.1.162), encoded by mro:MROS_1678.
- N-Acetyl-beta-D-glucosamine + 2-acetamido-2-deoxy-1-O-phosphonato-alpha-D-glucopyranose → Phosphate + Chitobiose in the cytosol. N,N'-diacetylchitobiose:phosphate N-acetyl-D-glucosaminyltransferase (EC 2.4.1.280), encoded by rus:RBI_I00074.
- dTDPglucose ⇌ dTDP-galactose in the cytosol. dTDPglucose 4-epimerase (EC 5.1.3.2), encoded by rus:RBI_I00410 or ral:Rumal_0312.
- Lipoamide + H+ + 3-Methyl-2-oxobutanoate → S-(2-Methylpropionyl)-dihydrolipoamide + CO2 in the cytosol. 3-Methyl-2-Oxobutanoate:Lipoamide Oxidoreductase(Decarboxylating And Acceptor-2-Methylpropanoylating) (EC 1.2.4.4), encoded by vbl:L21SP4_02476.
- 2-Oxo-3-methylvalerate + H+ + Lipoamide ⇌ S-(2-Methylbutanoyl)-dihydrolipoamide + CO2 in the cytosol. 2-oxoisovalerate dehydrogenase, putative / 3-methyl-2-oxobutanoate dehydrogenase, putative / branched-chain alpha-keto acid dehydrogenase E1 alpha subunit, putative (EC 1.2.4.4), encoded by vbl:L21SP4_02476.
- CO2 + H+ + Succinyl-CoA + Reducedferredoxin ⇌ CoA + 2-Oxoglutarate + Oxidizedferredoxin in the cytosol. 2-oxoglutarate synthase (EC 1.2.7.3), encoded by pyg:AWM70_05365.
- 2 H+ + 2 Reducedferredoxin ⇌ 2 Oxidizedferredoxin + H2 in the cytosol. (FeFe)-hydrogenase (EC 1.12.7.2, 1.12.99.-), encoded by nth:Nther_0884 or dwd:DSCW_39420.
- 7 H+ + Selenite + 6 Reducedferredoxin ⇌ 3 H2O + Selenide + 6 Oxidizedferredoxin in the cytosol. Hydrogen-sulfide:ferredoxin oxidoreductase (EC 1.8.7.1), encoded by hhl:Halha_2341.
- 8 ferredoxin (reduced) 2[4Fe-4S] + 32 H2O + 32 ATP + N2 ⇌ 8 ferredoxin (oxidized) 2[4Fe-4S] + 32 ADP + 32 Phosphate + 2 NH3 + 22 H+ + H2 in the cytosol. nitrogenase, no gene assigned.
- neryl cation ⇌ alpha-terpinyl cation + H2 in the cytosol. RXN-11281, no gene assigned.
- O2 + Phenylacetyl-CoA + H2 ⇌ 1,2-Dihydroxy-1,2-dihydrophenylacetyl-CoA in the cytosol. Phenylacetyl-CoA oxygenase/reductase, no gene assigned.
- 1,2-Dihydroxy-1,2-dihydrophenylacetyl-CoA + 2 H2O + CoA ⇌ Acetyl-CoA + H+ + (3S)-3-Hydroxyadipyl-CoA + H2 in the cytosol. 1,2-Dihydroxy-1,2-dihydrophenylacetyl-CoA Hydratase/Isomerase/Ketothiolase complex, no gene assigned.
- Carboxybiotin-carboxyl-carrier protein + Acetyl-CoA ⇌ Holo-[carboxylase] + Malonyl-CoA in the cytosol. Acetyl-Coa Carboxylase (Biotin-Dependent) (EC 6.4.1.2), encoded by rus:RBI_I01745 or rus:RBI_I01744.
- ATP + H2CO3 + Holo-[carboxylase] ⇌ ADP + Phosphate + H+ + Carboxybiotin-carboxyl-carrier protein in the cytosol. biotin carboxylase (EC 6.3.4.14), encoded by nph:NP_4368A or rus:RBI_I01746.
- L-2-Amino-4-(hydroxymethylphosphinyl)butanoate + Acetyl-CoA ⇌ N-Acetylphinothricin + CoA + H+ in the cytosol. acetyl-CoA:phosphinothricin N-acetyltransferase (EC 2.3.1.183), encoded by ag:CAA35093.
- 0.005 Folate + 0.005 ABEE + 0.005 Mn2+ + 0.005 Na+ + 0.005 K+ + 0.005 BIOT + 0.005 PAN + 0.005 Pyridoxol + 0.005 Nicotinamide + 0.005 Riboflavin + 0.005 Thiamin + 0.005 Co2+ + 0.005 Mg + 0.005 Ca2+ + 0.005 Fe2+ + 0.005 Cl- + 0.005 Acetyl-CoA + 0.0005 CoA + 0.0005 FAD + 0.005 NAD + 0.005 NADH + 0.005 NADP + 0.005 NADPH + 0.005 ATP + 0.005 ADP + 0.5 Phosphate + 0.005 PPi + 0.005 GTP + 0.005 GDP → Cofactor Pool in the cytosol. Cofactor Pool, no gene assigned.
- Octadecenoyl-CoA + 8 H2O + 8 NAD + NADPH + 8 O2 + 8 CoA ⇌ 8 NADH + NADP + 9 Acetyl-CoA + 8 H2O2 + 8 H+ in the cytosol. Fatty acid oxidation (double bond on even num. carbon), peroxisomal, no gene assigned.
- Tetradecenoyl-CoA + 6 H2O + 6 NAD + NADPH + 6 O2 + 6 CoA ⇌ 6 NADH + NADP + 7 Acetyl-CoA + 6 H2O2 + 6 H+ in the cytosol. fatty acid oxidation (double bonds on even num. carbon), peroxisomal, no gene assigned.
- 5 NADH + PPi + AMP + 6 Acetyl-CoA + 6 H+ + 5 FADH2 → 5 H2O + ATP + 5 NAD + 6 CoA + 5 FAD + ddca in the cytosol. Fatty acid oxidation (Dodecanoate, Lauric Acid, C12:0), no gene assigned.
- H2O + 7 ATP + 14 NADPH + 8 Acetyl-CoA + 6 H+ → 14 NADP + 7 ADP + 7 Phosphate + 8 CoA + Palmitate in the cytosol. FA_Synth, no gene assigned.
- H2O + 1,2-dihexadecanoyl-sn-glycerol 3-phosphate ⇌ 2-hexadecanoyl-sn-glycerol 3-phosphate + H+ + Palmitate in the cytosol. Phospholipase A1 (phosphatidate, n-C16:0) (periplasm) (EC 3.1.1.32), no gene assigned.
- H2O + 2-hexadecanoyl-sn-glycerol 3-phosphate ⇌ 2 H+ + Glycerol-3-phosphate + Palmitate in the cytosol. Lysophospholipase L2 (2-acylglycerophosphotidate, n-C16:0) (EC 3.1.1.5), no gene assigned.
- Glycerol-3-phosphate + CDP-1,2-ditetradecanoylglycerol ⇌ CMP + Phosphatidylglycerophosphate ditetradecanoyl in the cytosol. Phosphatidylglycerol synthase (n-C14:0) (EC 2.7.8.5), no gene assigned.
- 0.005 Phosphatidylglycerophosphate ditetradecanoyl + 0.005 Phosphatidylglycerophosphate dihexadecanoyl + 0.005 Diglucosyl-1,2 dimyristoylglycerol + 0.005 Monoglucosyl-1,2 dimyristoylglycerol + 0.005 Phosphatidylglycerol dioctadecanoyl + 0.005 Diglucosyl-1,2 dipalmitoylglycerol + 0.005 Monoglucosyl-1,2 dipalmitoylglycerol → Lipid in the cytosol. Lipid composition, no gene assigned.
- H2O + 1-octadecanoyl-sn-glycerol 3-phosphate ⇌ H+ + Glycerol-3-phosphate + ocdca in the cytosol. Lysophospholipase L1 (2-acylglycerophosphotidate, n-C18:0) (periplasm) (EC 3.1.1.5), no gene assigned.
- Glycerol-3-phosphate + CDP-1,2-dihexadecanoylglycerol ⇌ CMP + Phosphatidylglycerophosphate dihexadecanoyl in the cytosol. Phosphatidylglycerol synthase (n-C16:0) (EC 2.7.8.5), no gene assigned.
- Glycerol-3-phosphate + Myristoyl-CoA ⇌ CoA + 1-tetradecanoyl-sn-glycerol 3-phosphate in the cytosol. myristoyl-glycerol-3-phosphate O-acyltransferase (EC 2.3.1.15), no gene assigned.
- Myristoyl-CoA + 1-tetradecanoyl-sn-glycerol 3-phosphate + H+ ⇌ CoA + 1,2-ditetradecanoyl-sn-glycerol 3-phosphate in the cytosol. myristoyl-1-acylglycerol-3-phosphate O-acyltransferase (EC 2.3.1.51), no gene assigned.
- CDP-1,2-ditetradecanoylglycerol + H2O ⇌ 1,2-ditetradecanoyl-sn-glycerol 3-phosphate + CMP + H+ in the cytosol. CDP-Diacylglycerol pyrophostatase (n-C14:0) (EC 3.6.1.26), no gene assigned.
- ATP + 1,2-Diacyl-sn-glycerol ditetradecanoyl ⇌ ADP + 1,2-ditetradecanoyl-sn-glycerol 3-phosphate in the cytosol. diacylglycerol kinase (n-C14:0) (EC 2.7.1.107), no gene assigned.
- H2O + 1,2-dioctadecanoyl-sn-glycerol 3-phosphate ⇌ 1-octadecanoyl-sn-glycerol 3-phosphate + 2 H+ + ocdca in the cytosol. Phospholipase A2 (phosphatidate, n-C18:0) (periplasm) (EC 3.1.1.4), no gene assigned.
- Isopentenyldiphosphate + DMAPP + H2 ⇌ PPi + 4 H+ + neryl diphosphate in the cytosol. RXN-11289, no gene assigned.
- neryl diphosphate + 3 H+ ⇌ neryl cation + PPi in the cytosol. RXN-11280, no gene assigned.
- 40 H2O + 40 ATP + N2 + 12 Reduced-ferredoxins ⇌ 40 ADP + 40 Phosphate + 2 NH3 + 26 H+ + 3 H2 + 12 Oxidized-ferredoxins in the cytosol. rxn41598_c (EC 1.18.6.2), no gene assigned.
- alpha-terpinyl cation ⇌ H+ + (-)-beta-Phellandrene in the cytosol. RXN-11287, no gene assigned.
- CoA + Phenylpyruvate + 2 ferredoxin (oxidized) 2[4Fe-4S] ⇌ CO2 + H+ + Phenylacetyl-CoA + 2 ferredoxin (reduced) 2[4Fe-4S] in the cytosol. indolepyruvate ferredoxin oxidoreductase (phenylpyvurate), no gene assigned.
- H2O + 2 NAD + L-Histidinol ⇌ 2 NADH + 3 H+ + L-Histidine in the cytosol. Histidinol dehydrogenase (EC 1.1.1.23), encoded by rus:RBI_II00044.
- (2Z,6Z,10Z,14Z,18Z,22Z,26Z,30Z,34E,38E)-3,7,11,15,19,23,27,31,35,39,43-undecamethyltetratetraconta-2,6,10,14,18,22,26,30,34,38,42-undecaen-1-yl phosphate + UDP-glucose ⇌ alpha-D-Glucopyranosyl-diphospho-ditrans,octacis-undecaprenol + UMP in the cytosol. UDP-glucose:ditrans,octacis-undecaprenyl-phosphate glucose phosphotransferase (EC 2.7.8.31), encoded by saci:Sinac_5390 or bic:LMTR13_09660.
- tRNA uridine + C15812 + ATP ⇌ tRNA containing s2U + C15811 + PPi + AMP in the cytosol. [enzyme]-S-sulfanylcysteine:tRNA-uridine sulfurtransferase(ATP-hydrolysing) (EC 2.8.1.4), encoded by rus:RBI_I01199 or rxy:Rxyl_1354.
- 2-amino-2-deoxyisochorismic acid + FMN → 2-Amino-3-[(1-carboxyethenyl)oxy]benzoate + H+ + FMNH2 in the cytosol. (2S)-2-amino-4-deoxychorismate:FMN oxidoreductase (EC 1.3.99.24), encoded by sgb:WQO_33810.
- Se-Methylselenocysteine + (5-L-Glutamyl)-peptide ⇌ 5-L-Glutamyl-Se-methylselenocysteine + Peptide in the cytosol. (5-L-Glutamyl)-Peptide:Se-Methylselenocysteine 5-Glutamyltransferase (EC 2.3.2.2), encoded by hpaz:K756_11830.
- Leukotriene C4 + H2O ⇌ LTD4 + 2-Aminoglutaric acid in the cytosol. gamma-glutamyltranspeptidase family protein (EC 2.3.2.2), encoded by hpaz:K756_11830.
- 2-Aminoglutaric acid + H+ + L-3-Cyanoalanine → gamma-Glutamyl-3-aminopropiononitrile + H2O + CO2 in the cytosol. Gamma Glutamyl Beta Aminopropiononitrile Amidohydrolase, encoded by hpaz:K756_11830.
- H2O + Melibiose ⇌ Galactose + ALPHA-D-GLUCOSE in the cytosol. Melibiose Galactohydrolase (Glc-A), encoded by rus:RBI_I01950 or rus:RBI_II00376.
- D-Mannose1-phosphate + ALPHA-D-GLUCOSE → (Glc)1 (Man)1 + Phosphate in the cytosol. 4-O-beta-D-mannopyranosyl-D-glucopyranose:phosphate alpha-D-mannosyltransferase (EC 2.4.1.281), encoded by rus:RBI_I00811 or pste:PSTEL_08710.
- H2O + NAD + UDP-glucose → NADH + 4 H+ + UDPglucuronate in the cytosol. Udp Glucose Nad 6 Oxidoreductase, encoded by rus:RBI_I00596.
- H2O + ATP + Selenomethionine ⇌ Se-Adenosylselenomethionine + Phosphate + PPi + H+ in the cytosol. Atp:L-Selenomethione S-Adenosyltransferase (EC 2.5.1.6), encoded by rus:RBI_I01382.
- beta-Cellobiose ⇌ D-Glucosyl-D-mannose in the cytosol. Cellobiose 2-epimerase (EC 5.1.3.11), encoded by rus:RBI_II00318.
- Citrate ⇌ Isocitrate in the cytosol. Aconitate Hydratase, Glyoxysome (EC 4.2.1.3), encoded by rus:RBI_I01387.
- Starch ⇌ Dextrin in the cytosol. Alpha-Amylase, Amy3, Putative / 1,4-Alpha-D-Glucan Glucanohydrolase, Putative (EC 3.2.1.1), encoded by ruj:E5Z56_01315.
- H2O + 1,3-Bisphospho-D-glycerate → Phosphate + H+ + 3-Phosphoglycerate in the cytosol. Acylphosphatase (EC 3.6.1.7), encoded by sff:FOB90_01060.
- H+ + 5 PRPP + 3 Quinolinate → 13 CO + 6 PPi + 3 Nicotinate ribonucleotide in the cytosol. Nicotinate Nucleotide Pyrophosphate Phosphoribosyltransferase Carboxylating, encoded by rus:RBI_I01219.
- UDP-L-arabinofuranose ⇌ UDP-L-arabinose in the cytosol. Os03g0599800 protein (EC 5.4.99.30), encoded by lacy:A4V08_23345.
- Cobalt-precorrin 6B + 2 S-Adenosyl-L-methionine ⇌ Cobalt-precorrin 8 + CO2 + 2 S-Adenosyl-homocysteine + H+ in the cytosol. precorrin-6Y C5,15-methyltransferase (decarboxylating) (EC 2.1.1.132), encoded by tne:Tneu_0299.
- H2O + ATP + CO2 + Dimethylacryloyl-CoA → 3-Methylglutaconyl-CoA + ADP + Phosphate + 2 H+ in the cytosol. rxn11036, no gene assigned.
- UTP + N-Acetyl-D-glucosamine1-phosphate ⇌ UDP-N-acetyl-D-mannosamine + PPi in the cytosol. Utp-Monosaccharide-1-Phosphate Uridylyltransferase (EC 2.7.7.64), no gene assigned.
- NADH-P-OR-NOP + O2 + 2 H+ + ABEE ⇌ p-Aminophenol + NAD(P)+ + H2O + CO2 in the cytosol. 4-Aminobenzoate Hydroxylase (EC 1.14.13.27), no gene assigned.
- 2 O2 + 2 NO + NADH-P-OR-NOP ⇌ H+ + 2 Nitrate + NAD(P)+ in the cytosol. Nitric Oxide,Nad(P)H:Oxygen Oxidoreductase (EC 1.14.12.17), no gene assigned.
- 3 Nitrite ⇌ H2O + H+ + Nitrate + 2 NO in the cytosol. Nitrite:Nitrite Oxidoreductase (EC 1.7.6.1), no gene assigned.
- 2 NO + NADH + 2 O2 → 2 Nitrate + NAD + H+ in the cytosol. nitric oxide, NAD(P)H2:oxygen oxidoreductase (EC 1.14.12.17), no gene assigned.
- 1,2-Diacyl-sn-glycerol ditetradecanoyl + UDP-glucose ⇌ UDP + Monoglucosyl-1,2 dimyristoylglycerol in the cytosol. myristoyl-UDP-glucosyltransferase (monoglucosyl), no gene assigned.
- UDP-glucose + Monoglucosyl-1,2 dimyristoylglycerol ⇌ UDP + Diglucosyl-1,2 dimyristoylglycerol in the cytosol. myristoyl-UDP-glucosyltransferase (diglucosyl), no gene assigned.
- 1,2-Diacyl-sn-glycerol dihexadecanoyl + UDP-glucose ⇌ UDP + Monoglucosyl-1,2 dipalmitoylglycerol in the cytosol. palmitoyl-UDP-glucosyltransferase (monoglucosyl), no gene assigned.
- Monoglucosyl-1,2 dipalmitoylglycerol + UDP-glucose ⇌ Diglucosyl-1,2 dipalmitoylglycerol + UDP in the cytosol. palmitoyl-UDP-glucosyltransferase (diglucosyl), no gene assigned.
- H2O [extracellular] + ATP [cytosol] + 2 K+ [extracellular] + 3 Na+ [extracellular] ⇌ ADP [cytosol] + Phosphate [cytosol] + H+ [cytosol] + 2 K+ [cytosol] + 3 Na+ [cytosol]. Sodium Pump (EC 3.6.3.9, 7.2.2.l), no gene assigned.
- UTP + Sedoheptulose7-phosphate ⇌ UDP + H+ + Sedoheptulose 1,7-bisphosphate in the cytosol. UTP:Sedoheptulose 7-phosphate 1-phosphotransferase (EC 2.7.1.11), no gene assigned.
- dATP + 0.5 dCTP + TTP + 0.5 dGTP + 4 ATP + H2O → DNA replication + 4 ADP + 4 Phosphate + PPi in the cytosol. DNA replication, no gene assigned.
- ATP + 1,2-Diacyl-sn-glycerol dihexadecanoyl ⇌ ADP + 1,2-dihexadecanoyl-sn-glycerol 3-phosphate in the cytosol. diacylglycerol kinase (n-C16:0) (EC 2.7.1.107), no gene assigned.
- 1,2-dihexadecanoyl-sn-glycerol 3-phosphate + CTP ⇌ CDP-1,2-dihexadecanoylglycerol + PPi + H+ in the cytosol. CDP-diacylglycerol synthetase (n-C16:0) (EC 2.7.7.41), no gene assigned.
- NADPH + O2 + 2 H+ + strcoa ⇌ 2 H2O + NADP + Octadecenoyl-CoA in the cytosol. stearoyl-CoA desaturase (n-C18:0CoA -> n-C18:1CoA), no gene assigned.
- 0.5 CTP + 0.5 UTP + 2 ATP + 0.5 GTP + H2O → RNA transcription + 2 ADP + 2 Phosphate + PPi in the cytosol. RNA transcription, no gene assigned.
- NADP + H+ + Fenchyl alcohol ⇌ NADPH + (S)-(-)-Citronellal in the cytosol. alcohol dehydrogenase [NAD(P)+] (EC 1.1.1.71), no gene assigned.
- (S)-(-)-Citronellal + H2O + NAD ⇌ NADH + Decanoate in the cytosol. Aldehyde Dehydrogenase [Nad(P)+] (EC 1.2.1.5), no gene assigned.
- NADPH + O2 + 2 H+ + Myristoyl-CoA ⇌ 2 H2O + NADP + Tetradecenoyl-CoA in the cytosol. Myristicoyl-CoA desaturase (n-C14:0CoA -> n-C14:1CoA), no gene assigned.
- N-Acetyl-beta-D-mannosaminyl-1,4-N-acetyl-D- glucosaminyldiphosphoundecaprenol + CDPglycerol → CMP + Teichoic acid in the cytosol. Teichoic acid biosynthesis, no gene assigned.
- 0.05 Teichoic acid + 1.5 generic peptidoglycan (mass) → Cell Wall polymer in the cytosol. Gram positive cell wall biosynthesis, no gene assigned.
- Undecaprenyl-diphospho-N-acetylmuramoyl-(N-acetylglucosamine)-L-alanyl-gamma-D-glutamyl-L-lysyl-D-alanyl-D-alanine + Undecaprenyl-diphospho-N-acetylmuramoyl--N-acetylglucosamine-L-ala-D-glu-meso-2-6-diaminopimeloyl-D-ala-D-ala + 4 ATP + H2O → generic peptidoglycan (mass) + Bactoprenyl diphosphate + 0.5 D-Alanine + 4 ADP + 4 Phosphate in the cytosol. Peptidoglycan synthesis, no gene assigned.
- cardiolipin tetraoctadecanoyl + H2O ⇌ 1,2-dioctadecanoyl-sn-glycerol 3-phosphate + Phosphatidylglycerol dioctadecanoyl in the cytosol. cardiolipin hydrolase (periplasm, n-C18:0), no gene assigned.
- 2 Phosphatidylglycerol dioctadecanoyl ⇌ Glycerol + cardiolipin tetraoctadecanoyl in the cytosol. cardiolipin synthase (periplasmic, n-C18:0), no gene assigned.